Thiamine metabolism in Anoxybacillus gonensis
Subsystem of KBase model GCF_001187595.1, a genome-scale metabolic model of Anoxybacillus gonensis. It holds 8 reactions and 7 genes.
The model file names no subsystems; reactions are grouped by the subsystem or pathway that their identifiers have in BiGG, VMH, KEGG or MetaCyc, so a group may be only a fragment of its pathway.

- Glycine -> 3 H+ + Iminoglycine in the cytosol. glycine oxidase (EC 1.4.3.19), encoded by AFK25_RS02690.
- ATP + Thiamin <-> AMP + TPP + H+ in the cytosol. ATP:thiamine diphosphotransferase (EC 2.7.6.2), encoded by AFK25_RS05440.
- H2O + Thiamin <-> H+ + Toxopyrimidine + 4-Methyl-5--2-hydroxyethyl-thiazole in the cytosol. Thiamin hydrolase (EC 3.5.99.2), encoded by AFK25_RS02665.
- ATP + Toxopyrimidine <-> ADP + H+ + 4-Amino-5-phosphomethyl-2-methylpyrimidine in the cytosol. ATP:4-amino-5-hydroxymethyl-2-methylpyrimidine 5-phosphotransferase (EC 2.7.1.49), encoded by AFK25_RS02710.
- ATP + H+ + 4-Amino-5-phosphomethyl-2-methylpyrimidine <-> ADP + 4-Amino-2-methyl-5-diphosphomethylpyrimidine in the cytosol. ATP:4-amino-2-methyl-5-phosphomethylpyrimidine phosphotransferase (EC 2.7.4.7), encoded by AFK25_RS02710.
- 4-Methyl-5--2-phosphoethyl-thiazole + 4-Amino-2-methyl-5-diphosphomethylpyrimidine <-> PPi + Thiamine phosphate in the cytosol. 2-methyl-4-amino-5-hydroxymethylpyrimidine-diphosphate:4-methyl-5-(2-phosphoethyl)-thiazole 2-methyl-4-aminopyridine-5-methenyltransferase (EC 2.5.1.3), encoded by AFK25_RS07755.
- ATP + 4-Methyl-5--2-hydroxyethyl-thiazole <-> ADP + H+ + 4-Methyl-5--2-phosphoethyl-thiazole in the cytosol. ATP:4-methyl-5-(2-hydroxyethyl)-thiazole 2-phosphotransferase (EC 2.7.1.50), encoded by AFK25_RS07760.
- Pyruvate + H+ + Glyceraldehyde3-phosphate -> CO2 + 1-deoxy-D-xylulose5-phosphate in the cytosol. 1-Deoxy-D-xylulose-5-phosphate pyruvate-lyase (carboxylating) (EC 2.2.1.7), encoded by AFK25_RS09800.